Pentose and glucuronate interconversions in Corynebacterium variabile (strain DSM 44702 / JCM 12073 / NCIMB 30131)
Subsystem of Path2Models BMID000000141302, a genome-scale metabolic model of Corynebacterium variabile (strain DSM 44702 / JCM 12073 / NCIMB 30131). It holds 4 reactions and 8 genes.
The model assigns no subsystems; reactions are grouped by the KEGG pathway of their KEGG reaction, so a group may be only a fragment of its pathway. Arrows are two-way because the pipeline did not curate directions.

1. D-Ribulose-5-phosphate 3-epimerase (MNXR4653_i), EC 5.1.3.1
   D-xylulose 5-phosphate(2-) <=> D-ribulose 5-phosphate(2-)  (intracellular)
   Genes: CVAR_3043 or MetaCyc_GHOU_1549_MONOMER
   KEGG R01529

2. ATP:D-xylulose 5-phosphotransferase (MNXR35620_i), EC 2.7.1.17
   H(+) + D-xylulose 5-phosphate(2-) + ADP <=> ATP + D-Xylulose  (intracellular)
   Genes: CVAR_1683
   KEGG R01639

3. UTP:alpha-D-glucose-1-phosphate uridylyltransferase (MNXR37123_i), EC 2.7.7.9
   H(+) + diphosphate(3-) + UDP-D-glucose(2-) <=> H(+) + UTP (3-) + alpha-D-glucose 1-phosphate(2-)  (intracellular)
   Genes: CVAR_2068 or MetaCyc_GHOU_2141_MONOMER
   KEGG R00289

4. UDP-glucose:NAD+ 6-oxidoreductase (MNXR24865_i), EC 1.1.1.22
   H2O + UDP-D-glucose(2-) + 2 NAD(+) <=> 3 H(+) + 2 NADH(2-) + UDP-alpha-D-glucuronate(3-)  (intracellular)
   Genes: CVAR_0324 or MetaCyc_GHOU_338_MONOMER or MetaCyc_GHOU_2503_MONOMER
   KEGG R00286